AGORA2 Moraxella catarrhalis BC8: Galactose metabolism
Organism: Moraxella catarrhalis BC8
4 reactions and 5 genes.
Reactions are grouped by the subsystem they have in other AGORA2 strains.

- 2-Dehydro-3-deoxy-D-galactonate 6-phosphate <=> Glyceraldehyde 3-phosphate + Pyruvate in the cytoplasm. 2-dehydro-3-deoxy-6-phosphogalactonate aldolase (EC 4.1.2.21), encoded by folB [WP_003658249.1] or E9U_RS03230.
- D-Glucose 1-phosphate + H+ + UTP <=> Diphosphate + UDPglucose in the cytoplasm. UTP-Glucose-1-Phosphate Uridylyltransferase (EC 2.7.7.9), encoded by E9U_RS08470.
- UDPglucose <=> UDP-D-galactose(2-) in the cytoplasm. UDPglucose 4-Epimerase (EC 5.1.3.2), encoded by E9U_RS08500.
- 1,4-Lactone + H2O <=> 4-Hydroxyacid + H+ in the cytoplasm. 1,4-Lactone hydroxyacylhydrolase, encoded by WP_003665537.1.